A KEGG organism pathway
Organism: Pseudobacter ginsenosidimutans (Prokaryotes > Bacteria > Bacteroidota > Pseudobacter)
Projected from a reference pathway through KEGG orthologs, so not all of it need apply to this organism.

Reaction sequence 1:
Step 1: Sedoheptulose 7-phosphate <=> D-glycero-beta-D-manno-Heptose 7-phosphate (R05645, EC 5.3.1.28). Catalysed by D-sedoheptulose 7-phosphate isomerase: FSB84_23215.
Step 2: D-glycero-beta-D-manno-Heptose 7-phosphate => D-glycero-beta-D-manno-Heptose 1,7-bisphosphate. ATP + D-glycero-beta-D-manno-Heptose 7-phosphate <=> ADP + D-glycero-beta-D-manno-Heptose 1,7-bisphosphate (R05646, EC 2.7.1.167). Catalysed by D-glycero-beta-D-manno-heptose-7-phosphate kinase: FSB84_00275.
Step 3: D-glycero-beta-D-manno-Heptose 1,7-bisphosphate => D-glycero-beta-D-manno-Heptose 1-phosphate. D-glycero-beta-D-manno-Heptose 1,7-bisphosphate + H2O <=> D-glycero-beta-D-manno-Heptose 1-phosphate + Orthophosphate (R05647, EC 3.1.3.82). Catalysed by D-glycero-D-manno-heptose 1,7-bisphosphate phosphatase: FSB84_23205.
Step 4: D-glycero-beta-D-manno-Heptose 1-phosphate => ADP-D-glycero-beta-D-manno-heptose. ATP + D-glycero-beta-D-manno-Heptose 1-phosphate <=> Diphosphate + ADP-D-glycero-beta-D-manno-heptose (R05644, EC 2.7.7.70). Catalysed by D-glycero-beta-D-manno-heptose 1-phosphate adenylyltransferase: rfaE2 (FSB84_25725).
Step 5: ADP-D-glycero-beta-D-manno-heptose <=> ADP-L-glycero-beta-D-manno-heptose (R05176, EC 5.1.3.20). Catalysed by ADP-L-glycero-D-manno-heptose 6-epimerase: rfaD (FSB84_29835).

Reaction sequence 2:
Step 1: D-Ribulose 5-phosphate => D-Arabinose 5-phosphate. D-Arabinose 5-phosphate <=> D-Ribulose 5-phosphate (R01530, EC 5.3.1.13). Catalysed by arabinose-5-phosphate isomerase: FSB84_06865.
Step 2: D-Arabinose 5-phosphate => 3-Deoxy-D-manno-octulosonate 8-phosphate. 3-Deoxy-D-manno-octulosonate 8-phosphate + Orthophosphate <=> Phosphoenolpyruvate + D-Arabinose 5-phosphate + H2O (R03254, EC 2.5.1.55). Catalysed by 2-dehydro-3-deoxyphosphooctonate aldolase (KDO 8-P synthase): FSB84_13665.
Step 3: 3-Deoxy-D-manno-octulosonate 8-phosphate => 3-Deoxy-D-manno-octulosonate. 3-Deoxy-D-manno-octulosonate 8-phosphate + H2O <=> 3-Deoxy-D-manno-octulosonate + Orthophosphate (R03350, EC 3.1.3.45). Catalysed by 3-deoxy-D-manno-octulosonate 8-phosphate phosphatase (KDO 8-P phosphatase): FSB84_21885.
Step 4: 3-Deoxy-D-manno-octulosonate => CMP-3-deoxy-D-manno-octulosonate. CTP + 3-Deoxy-D-manno-octulosonate <=> Diphosphate + CMP-3-deoxy-D-manno-octulosonate (R03351, EC 2.7.7.38). Catalysed by 3-deoxy-manno-octulosonate cytidylyltransferase (CMP-KDO synthetase): kdsB (FSB84_06770).

Reaction sequence 3:
Step 1: D-Glucose 1-phosphate => dTDP-glucose. dTTP + D-Glucose 1-phosphate <=> Diphosphate + dTDP-glucose (R02328, EC 2.7.7.24). Catalysed by glucose-1-phosphate thymidylyltransferase: rfbA (FSB84_04030), FSB84_12095.
Step 2: dTDP-glucose => dTDP-4-oxo-6-deoxy-D-glucose. dTDP-glucose <=> dTDP-4-oxo-6-deoxy-D-glucose + H2O (R06513, EC 4.2.1.46). Catalysed by dTDP-glucose 4,6-dehydratase: rfbB (FSB84_00925), FSB84_00935.
Step 3: dTDP-4-oxo-6-deoxy-D-glucose <=> dTDP-4-dehydro-beta-L-rhamnose (R06514, EC 5.1.3.13). Catalysed by dTDP-4-dehydrorhamnose 3,5-epimerase: rfbC (FSB84_00920), rfbC (FSB84_20065).
Step 4: dTDP-4-dehydro-beta-L-rhamnose => dTDP-L-rhamnose. dTDP-L-rhamnose + NADP+ <=> dTDP-4-dehydro-beta-L-rhamnose + NADPH + H+ (R02777, EC 1.1.1.133). Catalysed by dTDP-4-dehydrorhamnose reductase: rfbD (FSB84_00915), FSB84_28035.

Reaction sequence 4:
Step 1: Sedoheptulose 7-phosphate <=> D-glycero-alpha-D-manno-Heptose 7-phosphate (R09769, EC 5.3.1.28). Catalysed by D-sedoheptulose 7-phosphate isomerase: FSB84_23215.
Step 2: D-glycero-alpha-D-manno-Heptose 7-phosphate => D-glycero-alpha-D-manno-Heptose 1,7-bisphosphate. D-glycero-alpha-D-manno-Heptose 7-phosphate + ATP <=> D-glycero-alpha-D-manno-Heptose 1,7-bisphosphate + ADP (R09770, EC 2.7.1.168). Catalysed by D-glycero-alpha-D-manno-heptose-7-phosphate kinase: FSB84_23220.
Step 3: D-glycero-alpha-D-manno-Heptose 1,7-bisphosphate => D-glycero-alpha-D-manno-Heptose 1-phosphate. D-glycero-alpha-D-manno-Heptose 1,7-bisphosphate + H2O <=> D-glycero-alpha-D-manno-Heptose 1-phosphate + Orthophosphate (R09771, EC 3.1.3.83). Catalysed by D-glycero-D-manno-heptose 1,7-bisphosphate phosphatase: FSB84_23205.
Step 4: D-glycero-alpha-D-manno-Heptose 1-phosphate => GDP-D-glycero-alpha-D-manno-heptose. D-glycero-alpha-D-manno-Heptose 1-phosphate + GTP <=> GDP-D-glycero-alpha-D-manno-heptose + Diphosphate (R09772, EC 2.7.7.71). Catalysed by D-glycero-alpha-D-manno-heptose 1-phosphate guanylyltransferase: FSB84_23210.

Reaction sequence 5:
Step 1: D-Fructose 6-phosphate <=> D-Mannose 6-phosphate. D-Mannose 6-phosphate <=> D-Fructose 6-phosphate (R00772, EC 5.3.1.8). Catalysed by mannose-6-phosphate isomerase: manA (FSB84_18290).
Step 2: D-Mannose 6-phosphate <=> D-Mannose 1-phosphate (R01818, EC 5.4.2.8). Catalysed by phosphomannomutase: glmM (FSB84_28470).
Step 3: D-Mannose 1-phosphate => GDP-mannose. GTP + D-Mannose 1-phosphate <=> Diphosphate + GDP-mannose (R00885, EC 2.7.7.13). Catalysed by mannose-1-phosphate guanylyltransferase: FSB84_06870.

Reaction sequence 6 (genes listed for only part of it):
Step 1: D-Fructose 6-phosphate => D-Glucosamine 6-phosphate. L-Glutamine + D-Fructose 6-phosphate <=> L-Glutamate + D-Glucosamine 6-phosphate (R00768, EC 2.6.1.16). Catalysed by glutamine---fructose-6-phosphate transaminase (isomerizing): glmS (FSB84_13565).
Step 2: D-Glucosamine 6-phosphate => alpha-D-Glucosamine 1-phosphate. Reaction R02060. No gene is listed for this step.
Step 3: alpha-D-Glucosamine 1-phosphate => N-Acetyl-alpha-D-glucosamine 1-phosphate. Reaction R05332. No gene is listed for this step.
Step 4: N-Acetyl-alpha-D-glucosamine 1-phosphate => UDP-N-acetyl-alpha-D-glucosamine. Reaction R00416. No gene is listed for this step.
Step 5: UDP-N-acetyl-alpha-D-glucosamine => UDP-N-acetyl-3-(1-carboxyvinyl)-D-glucosamine. Phosphoenolpyruvate + UDP-N-acetyl-alpha-D-glucosamine <=> UDP-N-acetyl-3-(1-carboxyvinyl)-D-glucosamine + Orthophosphate (R00660, EC 2.5.1.7). Catalysed by UDP-N-acetylglucosamine 1-carboxyvinyltransferase: murA (FSB84_05585).
Step 6: UDP-N-acetyl-3-(1-carboxyvinyl)-D-glucosamine => UDP-N-acetylmuramate. UDP-N-acetylmuramate + NAD+ <=> UDP-N-acetyl-3-(1-carboxyvinyl)-D-glucosamine + NADH + H+ (R03191, EC 1.3.1.98). Catalysed by UDP-N-acetylmuramate dehydrogenase: murB (FSB84_20345). Alternatively: UDP-N-acetylmuramate + NADP+ <=> UDP-N-acetyl-3-(1-carboxyvinyl)-D-glucosamine + NADPH + H+ (R03192, EC 1.3.1.98). Catalysed by UDP-N-acetylmuramate dehydrogenase: murB.

Reaction sequence 7 (genes listed for only part of it):
Step 1: UDP-N-acetyl-alpha-D-glucosamine => UDP-N-acetyl-2-amino-2-deoxy-D-glucuronate. UDP-N-acetyl-alpha-D-glucosamine + 2 NAD+ + H2O <=> UDP-N-acetyl-2-amino-2-deoxy-D-glucuronate + 2 NADH + 2 H+ (R00421, EC 1.1.1.136). Catalysed by UDP-N-acetyl-D-glucosamine/UDP-N-acetyl-D-galactosamine dehydrogenase: FSB84_00930.
Step 2: UDP-N-acetyl-2-amino-2-deoxy-D-glucuronate => UDP-2-acetamido-2-deoxy-alpha-D-ribo-hex-3-uluronate. UDP-N-acetyl-2-amino-2-deoxy-D-glucuronate + NAD+ <=> UDP-2-acetamido-2-deoxy-alpha-D-ribo-hex-3-uluronate + NADH + H+ (R10140, EC 1.1.1.335). Catalysed by UDP-N-acetyl-2-amino-2-deoxyglucuronate dehydrogenase: FSB84_21450.
Step 3: UDP-2-acetamido-2-deoxy-alpha-D-ribo-hex-3-uluronate => UDP-2-acetamido-3-amino-2,3-dideoxy-alpha-D-glucuronate. UDP-2-acetamido-2-deoxy-alpha-D-ribo-hex-3-uluronate + L-Glutamate <=> UDP-2-acetamido-3-amino-2,3-dideoxy-alpha-D-glucuronate + 2-Oxoglutarate (R10141, EC 2.6.1.98). Catalysed by UDP-2-acetamido-2-deoxy-ribo-hexuluronate aminotransferase: FSB84_00945.
Step 4: UDP-2-acetamido-3-amino-2,3-dideoxy-alpha-D-glucuronate => UDP-2,3-diacetamido-2,3-dideoxy-alpha-D-glucuronate. Acetyl-CoA + UDP-2-acetamido-3-amino-2,3-dideoxy-alpha-D-glucuronate <=> CoA + UDP-2,3-diacetamido-2,3-dideoxy-alpha-D-glucuronate (R10100, EC 2.3.1.201). Catalysed by UDP-2-acetamido-3-amino-2,3-dideoxy-glucuronate N-acetyltransferase: FSB84_04860.
Step 5: UDP-2,3-diacetamido-2,3-dideoxy-alpha-D-glucuronate => UDP-2,3-diacetamido-2,3-dideoxy-alpha-D-mannuronate. Reaction R09600. No gene is listed for this step.

Reaction sequence 8 (genes listed for only part of it):
Step 1: alpha-D-Glucose => alpha-D-Glucose 6-phosphate. ATP + alpha-D-Glucose <=> ADP + alpha-D-Glucose 6-phosphate (R01786, EC 2.7.1.2). Catalysed by glucokinase: glk (FSB84_25670); glucokinase: FSB84_20990, FSB84_21925.
Step 2: alpha-D-Glucose 6-phosphate => D-Glucose 1-phosphate. D-Glucose 1-phosphate <=> alpha-D-Glucose 6-phosphate (R00959, EC 5.4.2.2). Catalysed by phosphoglucomutase: FSB84_22225.
Step 3: D-Glucose 1-phosphate => UDP-glucose. Reaction R00289. No gene is listed for this step.

Reaction sequence 9 (genes listed for only part of it):
Step 1: D-Glucose 1-phosphate => CDP-glucose. CTP + D-Glucose 1-phosphate <=> Diphosphate + CDP-glucose (R00956, EC 2.7.7.33). Catalysed by glucose-1-phosphate cytidylyltransferase: rfbF (FSB84_20055).
Step 2: CDP-glucose => CDP-4-dehydro-6-deoxy-D-glucose. CDP-glucose <=> CDP-4-dehydro-6-deoxy-D-glucose + H2O (R02426, EC 4.2.1.45). Catalysed by CDP-glucose 4,6-dehydratase: rfbG (FSB84_20060).
Step 3: CDP-4-dehydro-6-deoxy-D-glucose => CDP-4-dehydro-3,6-dideoxy-D-glucose. Reaction R03391 or R03392. No gene is listed for this step.
Step 4: CDP-4-dehydro-3,6-dideoxy-D-glucose => CDP-abequose. Reaction R08711. No gene is listed for this step.

Reaction sequence 10 (genes listed for only part of it):
Step 1: 1,6-Anhydro-N-acetyl-beta-muramate => N-Acetylmuramic acid 6-phosphate. ATP + 1,6-Anhydro-N-acetyl-beta-muramate + H2O <=> ADP + N-Acetylmuramic acid 6-phosphate (R12755, EC 2.7.1.170). Catalysed by anhydro-N-acetylmuramic acid kinase: FSB84_03500.
Step 2: N-Acetylmuramic acid 6-phosphate => N-Acetylmuramate. Reaction R11785. No gene is listed for this step.
Step 3: N-Acetylmuramate => N-Acetylmuramic acid alpha-1-phosphate. Reaction R11024. No gene is listed for this step.
Step 4: N-Acetylmuramic acid alpha-1-phosphate => UDP-N-acetylmuramate. N-Acetylmuramic acid alpha-1-phosphate + UTP <=> UDP-N-acetylmuramate + Diphosphate (R11025, EC 2.7.7.99). Catalysed by N-acetyl-alpha-D-muramate 1-phosphate uridylyltransferase: FSB84_05245.

Further reactions:
GDP-4-dehydro-6-deoxy-D-mannose => GDP-4-amino-4,6-dideoxy-alpha-D-mannose. GDP-4-amino-4,6-dideoxy-alpha-D-mannose + 2-Oxoglutarate <=> GDP-4-dehydro-6-deoxy-D-mannose + L-Glutamate (R10460, EC 2.6.1.102). Catalysed by perosamine synthetase: FSB84_04810.
UDP-N-acetyl-D-galactosamine => UDP-N-acetyl-D-galactosaminuronic acid. UDP-N-acetyl-D-galactosamine + 2 NAD+ + H2O <=> UDP-N-acetyl-D-galactosaminuronic acid + 2 NADH + 2 H+ (R06894, EC 1.1.1.-). Catalysed by UDP-N-acetyl-D-glucosamine/UDP-N-acetyl-D-galactosamine dehydrogenase: FSB84_00930.
UDP-glucose => UDP-glucuronate. UDP-glucose + H2O + 2 NAD+ <=> UDP-glucuronate + 2 NADH + 2 H+ (R00286, EC 1.1.1.22). Catalysed by UDPglucose 6-dehydrogenase: FSB84_00940.
alpha-D-Galactose => alpha-D-Galactose 1-phosphate. ATP + alpha-D-Galactose <=> ADP + alpha-D-Galactose 1-phosphate (R01092, EC 2.7.1.6). Catalysed by galactokinase: galK (FSB84_05270).
GDP-4-dehydro-6-deoxy-D-mannose => GDP-L-fucose. GDP-L-fucose + NADP+ <=> GDP-4-dehydro-6-deoxy-D-mannose + NADPH + H+ (R05692, EC 1.1.1.271). Catalysed by GDP-L-fucose synthase: FSB84_04715.
UDP-glucose <=> UDP-alpha-D-galactose (R00291, EC 5.1.3.2). Catalysed by UDP-glucose 4-epimerase: galE (FSB84_04035).
D-Glucose 1-phosphate => ADP-glucose. ATP + D-Glucose 1-phosphate <=> Diphosphate + ADP-glucose (R00948, EC 2.7.7.27). Catalysed by glucose-1-phosphate adenylyltransferase: FSB84_21940.
alpha-D-Glucose 6-phosphate <=> D-Fructose 6-phosphate (R13199, EC 5.3.1.9). Catalysed by glucose-6-phosphate isomerase: FSB84_26365.
D-Fructose => D-Fructose 6-phosphate. ATP + D-Fructose <=> ADP + D-Fructose 6-phosphate (R00760, EC 2.7.1.4). Catalysed by fructokinase: FSB84_06760, FSB84_13025.

Name of this pathway: Biosynthesis of nucleotide sugars - Pseudobacter ginsenosidimutans
KEGG pathway pgo01250
Class: Pathway map

Modules complete in this genome:
CMP-KDO biosynthesis, ribulose-5P => CMP-KDO (M00063)
ADP-LDmanHep biosynthesis, sedoheptulose-7P => ADP-LDmanHep (M00064)
dTDP-L-Rha biosynthesis, Glc-1P => dTDP-L-Rha (M00793)
GDP-DDmanHep biosynthesis, sedoheptulose-7P => GDP-DDmanHep (M01028)
GDP-Man biosynthesis, Fru-6P => GDP-Man (M01000)
